AGORA2 Escherichia coli KTE20: Fluorobenzoate degradation
Organism: Escherichia coli KTE20
3 reactions and 1 gene.

reaction | equation | compartment | EC | gene rule | PMID
3-fluorocyclohexadiene-cis,cis-1,2-diol-1-carboxylate:NAD+oxidoreductase (decarboxylating) | 3-Fluorocyclohexadiene-cis,cis-1,2-diol-1-carboxylate + Nicotinamide adenine dinucleotide => 3-Fluorocatechol + Carbon dioxide + Nicotinamide adenine dinucleotide - reduced | cytosol | - | WP_000347633.1 | -
4-fluorocyclohexadiene-cis,cis-1,2-diol-1-carboxylate:NAD+oxidoreductase (decarboxylating) | 4-Fluorocyclohexadiene-cis,cis-1,2-diol-1-carboxylate + Nicotinamide adenine dinucleotide <=> 4-Fluorocatechol + Carbon dioxide + Nicotinamide adenine dinucleotide - reduced | cytosol | - | WP_000347633.1 | -
5-Fluorocyclohexadiene-cis,cis-1,2-diol-1-carboxylate:NAD+oxidoreductase (decarboxylating) | 5-Fluorocyclohexadiene-cis,cis-1,2-diol-1-carboxylate + Nicotinamide adenine dinucleotide <=> 4-Fluorocatechol + Carbon dioxide + Nicotinamide adenine dinucleotide - reduced | cytosol | - | WP_000347633.1 | -